filtered-Reactions.tbl (DriesClose/Validation-PaRMMoSaHN): stellatic acid biosynthesis
Organism: an organism or community that the file does not name
3 reactions and 1 gene.

- Isopentenyldiphosphate + DMAPP <-> PPi + H+ + Geranyldiphosphate in the cytosol. Dimethylallyl-diphosphate:isopentenyl-diphosphate (EC 2.5.1.1), encoded by KDHFCO_08770. KEGG R01658; MetaNetX MNXR97512.
- Isopentenyldiphosphate + Geranyldiphosphate -> PPi + H+ + Farnesyldiphosphate in the cytosol. Geranyl-diphosphate:isopentenyl-diphosphate geranyltrans-transferase (EC 2.5.1.10), encoded by KDHFCO_08770. KEGG R02003; MetaNetX MNXR99634.
- Isopentenyldiphosphate + Farnesyldiphosphate -> PPi + H+ + Geranylgeranyl diphosphate in the cytosol. trans,trans-Farnesyl-diphosphate:isopentenyl-diphosphate farnesyltranstransferase (EC 2.5.1.29), encoded by KDHFCO_08770. KEGG R02061; MetaNetX MNXR99650.